Amino sugar and nucleotide sugar metabolism in Gardnerella vaginalis
Subsystem of 2702.333 (emmamglass/Gardnerella_Pangenome), a genome-scale metabolic model of Gardnerella vaginalis. It holds 9 reactions and 7 genes.
The model file names no subsystems; reactions are grouped by the subsystem or pathway that their identifiers have in BiGG, VMH, KEGG or MetaCyc, so a group may be only a fragment of its pathway.
Identifiers like roc:HF520_08005 are KEGG genes, often of other species, which seem to stand in for this genome's matching genes.

- H2O <=> N-Acetyl-D-glucosaminide in the cytosol. [1,4-(N-Acetyl-beta-D-glucosaminyl)]n glycanohydrolase (EC 3.2.1.14), encoded by roc:HF520_08005.
- H2O => N-Acetyl-beta-D-glucosamine in the cytosol. [1,4-(N-Acetyl-beta-D-glucosaminyl)]n glycanohydrolase (EC 3.2.1.14), encoded by roc:HF520_08005.
- Chitobiose + H2O <=> 2 N-Acetyl-beta-D-glucosamine in the cytosol. chitobiose N-acetylglucosaminohydrolase (EC 3.2.1.52), encoded by vig:BKP57_05100.
- UDP-MurNAc + NADP <=> NADPH + H+ + UDP-N-acetylglucosamine enolpyruvate in the cytosol. UDP-N-acetylmuramate:NADP+ oxidoreductase (EC 1.1.1.158, 1.3.1.98), encoded by gva:HMPREF0424_0240.
- UDP-MurNAc + NAD <=> NADH + H+ + UDP-N-acetylglucosamine enolpyruvate in the cytosol. UDP-N-acetylmuramate:NADP+ oxidoreductase (EC 1.1.1.158, 1.3.1.98), encoded by gva:HMPREF0424_0240.
- D-Glucosamine phosphate <=> D-Glucosamine1-phosphate in the cytosol. Phosphoglucosamine Mutase (EC 5.4.2.10), encoded by gva:HMPREF0424_1148.
- D-Glucosamine1-phosphate + Acetyl-CoA => CoA + H+ + N-Acetyl-D-glucosamine1-phosphate in the cytosol. Glucosamine-1-Phosphate N-Acetyltransferase (EC 2.3.1.157), encoded by gva:HMPREF0424_1013.
- N-Acetyl-D-glucosamine1-phosphate + UTP <=> PPi + UDP-N-acetylglucosamine in the cytosol. Udp-N-Acetylglucosamine Diphosphorylase (EC 2.7.7.23), encoded by gva:HMPREF0424_1013.
- UDP-N-acetylglucosamine + Phosphoenolpyruvate => UDP-N-acetylglucosamine enolpyruvate + Phosphate in the cytosol. Phosphoenolpyruvate:Udp-N-Acetyl-D-Glucosamine 1-Carboxyvinyl-Transferase (EC 2.5.1.7), encoded by gva:HMPREF0424_0206 or bcv:Bcav_3260.

Genes: gva:HMPREF0424_0206, bcv:Bcav_3260, roc:HF520_08005, gva:HMPREF0424_0240, gva:HMPREF0424_1013, gva:HMPREF0424_1148, vig:BKP57_05100